One subsystem of Rhodopseudomonas_palustris_CGA009_SEED_model (yw595/SEED), a genome-scale metabolic model of Rhodopseudomonas palustris CGA009: 5 reactions and 6 genes.

- Methylisocitrate ⇌ H2O + cis-2-Methylaconitate in the cytosol. (2S,3R)-3-Hydroxybutane-1,2,3-tricarboxylate hydro-lyase (EC 4.2.1.99), encoded by peg.199.
- PPi + Propionyladenylate → ATP + H+ + Propionate in the cytosol. Propanoate:CoA ligase (AMP-forming) (EC 6.2.1.1), encoded by (peg.208) or (peg.3427) or (peg.4481).
- Methylisocitrate ⇌ Pyruvate + Succinate in the cytosol. (2S,3R)-3-Hydroxybutane-1,2,3-tricarboxylate pyruvate-lyase (EC 4.1.3.30), encoded by peg.2381.
- CoA + Propionyladenylate → AMP + Propionyl-CoA in the cytosol. Propinol adenylate:CoA ligase (AMP-forming) (EC 6.2.1.1), encoded by (peg.208) or (peg.3427) or (peg.4481).
- H2O + Oxaloacetate + Propionyl-CoA → CoA + H+ + 2-Methylcitrate in the cytosol. 2-Methylcitrate oxaloacetate-lyase (EC 4.1.3.31), encoded by peg.2380.

Genes: peg.199, peg.208, peg.3427, peg.4481, peg.2381, peg.2380

Subsystem: Methylcitrate cycle